562.0 (lanl/friendlyNets): Exchange and demand reactions
Organism: Escherichia coli
168 reactions.

Boundary reactions, extracellular space, both ways: H+; Adenosine; Fumarate; Nitrite; Ornithine; Galactose; Succinate; L-methionine R-oxide; Pb; Xylose; Glycine; Deoxyuridine; PPi; Putrescine; Salicin; L-Threonine; L-Proline; Na+; Cd2+; Cbl; L-Lysine; Cadaverine; Inosine; Pyruvate; GLUM; D-Fructose; Glycerol-3-phosphate; H2O; L-Glutamate; Ubiquinone-8; Ubiquinol-8; Cytidine; Ca2+; Cu2+; L-Leucine; L-Idonate; Thymidine; L-Arabinose; D-Mannitol; Cys-Gly; GLCN; NH3; Xanthosine; L-Arginine; Ni2+; hexanesulfonate; Maltose; K+; Nicotinamide ribonucleotide; Glycerol; Phosphate; GABA; D-glucose-6-phosphate; L-Methionine; Deoxyadenosine; Zn2+; fe3; Uridine; Palmitate; L-Histidine; Deoxycytidine; Sucrose; Melibiose; ethanesulfonate; Dulcose; Taurine; 2-keto-3-deoxygluconate; D-Serine; Spermidine; L-Serine; PAN; Carnitine; Acetate; Ferrichrome; D-Methionine; L-Aspartate; N-Acetyl-D-glucosamine; L-Alanine; Gly-Cys; Ursin; Deoxyguanosine; Glucuronate; XAN; L-Asparagine; Allantoin; Phenylpropanoate; Deoxyinosine; Amylotriose; Sorbitol; D-Galacturonate; Heme; D-Alanine; Cytosine; D-Galactonate; D-Mannose; Thiamin; Fe2+; Acetoacetate; Butyrate; L-Lactate; Isethionate; butanesulfonate; BET; L-Tryptophan; Formate; Sulfate; Myristic acid; D-Glucarate; Phosphonate; Mn2+; Co2+; Guanosine; L-Methionine S-oxide; Cl-; 2-Oxoglutarate; Hg2+; Aminoethanol; D-Malate; D-Glucose; Citrate; Nitrate; TRHL; D-Ribose; HYXN; Sulfoacetate; Mg; L-Fucose; Glycolate; H2S2O3; Maltohexaose; Cyanate; L-Tyrosine; L-Isoleucine; L-Ascorbate; Vitamin B12; Choline; methanesulfonate; Uracil; L-Glutamine; L-Valine; ocdca; Thymine; LACT; L-Rhamnose; L-Phenylalanine; L-Malate; L-Fucose 1-phosphate; CELB; D-mannose-6-phosphate; Shikimate.

Boundary reactions, extracellular space, both ways: Adenine; L-Cystine; GSH; Calomide; Ala-Ala; Chitobiose; N-Acetylmuramate; Arsenite; 4-Hydroxybenzoate; Enterobactin; O2; Methanol; CO2; Fe-enterochlin.

Boundary reactions, cytosol, leaves the system: S-Adenosyl-4-methylthio-2-oxobutanoate; Biomass; glycogen(n-1).

Boundary reactions, extracellular space, enters the system: BIOT.